One subsystem of AGORA2 Streptococcus agalactiae MRI Z1 213, a genome-scale metabolic model of Streptococcus agalactiae MRI Z1 213, version 2.01: 466 reactions and 128 genes (part 3 of 3).

- Norverapamil [cytosol] -> Norverapamil [extracellular space]. beta-glucuronidase reaction product export Norverapamil, no gene assigned.
- N-Hydroxylated Phenacetin Glucuronide [extracellular space] + proton [extracellular space] -> N-Hydroxylated Phenacetin Glucuronide [cytosol] + proton [cytosol]. Glucuronate transport in via proton symport N-Hydroxylated Phenacetin Glucuronide, no gene assigned.
- N-Hydroxylated Phenacetin [cytosol] -> N-Hydroxylated Phenacetin [extracellular space]. beta-glucuronidase reaction product export N-Hydroxylated Phenacetin, no gene assigned.
- O2 [extracellular space] -> O2 [cytosol]. O2 transport in via diffusion, no gene assigned.
- proton [extracellular space] + O-Desmethylepigalantamine Glucuronide [extracellular space] -> proton [cytosol] + O-Desmethylepigalantamine Glucuronide [cytosol]. Glucuronate transport in via proton symport O-Desmethylepigalantamine Glucuronide, no gene assigned.
- O-Desmethylepigalantamine [cytosol] -> O-Desmethylepigalantamine [extracellular space]. beta-glucuronidase reaction product export O-Desmethylepigalantamine, no gene assigned.
- proton [extracellular space] + O-Desmethylgalantamine Glucuronide [extracellular space] -> proton [cytosol] + O-Desmethylgalantamine Glucuronide [cytosol]. Glucuronate transport in via proton symport O-Desmethylgalantamine Glucuronide, no gene assigned.
- O-Desmethylgalantamine [cytosol] -> O-Desmethylgalantamine [extracellular space]. beta-glucuronidase reaction product export O-Desmethylgalantamine, no gene assigned.
- proton [extracellular space] + Etravarine Monohydroxylated Glucuronide (M7) [extracellular space] -> proton [cytosol] + Etravarine Monohydroxylated Glucuronide (M7) [cytosol]. Glucuronate transport in via proton symport Etravarine Monohydroxylated Glucuronide (M7), no gene assigned.
- Etravarine Monohydroxylated (M1, M2, M3) [cytosol] -> Etravarine Monohydroxylated (M1, M2, M3) [extracellular space]. beta-glucuronidase reaction product export Etravarine Monohydroxylated (M1  M2  M3), no gene assigned.
- proton [extracellular space] + Phenobarbital O-Glucuronide [extracellular space] -> proton [cytosol] + Phenobarbital O-Glucuronide [cytosol]. Glucuronate transport in via proton symport Phenobarbital O-Glucuronide, no gene assigned.
- P-Hydroxyphenobarbital [cytosol] -> P-Hydroxyphenobarbital [extracellular space]. beta-glucuronidase reaction product export P-Hydroxyphenobarbital, no gene assigned.
- proton [extracellular space] + L-phenylalanine [extracellular space] <-> proton [cytosol] + L-phenylalanine [cytosol]. L-phenylalanine reversible transport via proton symport, no gene assigned.
- proton [extracellular space] + 3-(3-Hydroxyphenyl)Propionate Glucuronide [extracellular space] -> proton [cytosol] + 3-(3-Hydroxyphenyl)Propionate Glucuronide [cytosol]. Glucuronate transport in via proton symport 3-(3-Hydroxyphenyl)Propionate Glucuronide, no gene assigned.
- p-hydroxyphenylpropionic acid [cytosol] -> p-hydroxyphenylpropionic acid [extracellular space]. beta-glucuronidase reaction product export 3-(3-hydroxyphenyl)propionate, no gene assigned.
- proton [extracellular space] + Phenacetin Glucuronide [extracellular space] -> proton [cytosol] + Phenacetin Glucuronide [cytosol]. Glucuronate transport in via proton symport Phenacetin Glucuronide, no gene assigned.
- ATP [cytosol] + Water [cytosol] + hydrogenphosphate [extracellular space] -> ADP [cytosol] + proton [cytosol] + 2 hydrogenphosphate [cytosol]. phosphate transport via ABC system (EC 3.6.3.27), encoded by (SAG0161_RS116650 or SAG0161_RS119475) and (SAG0161_RS116655 or SAG0161_RS119480) and (SAG0161_RS116645 or SAG0161_RS119470) and (SAG0161_RS119465 or SAG0161_RS116635 or SAG0161_RS116640).
- ATP [cytosol] + Water [cytosol] + (R)-Pantothenate [extracellular space] -> ADP [cytosol] + proton [cytosol] + hydrogenphosphate [cytosol] + (R)-Pantothenate [cytosol]. Pantothenate transport via ECF transporter, encoded by 1154876.3.1493.peg.
- proton [extracellular space] + Probenecid Acyl Beta-D-Glucuronide [extracellular space] -> proton [cytosol] + Probenecid Acyl Beta-D-Glucuronide [cytosol]. Glucuronate transport in via proton symport Probenecid Acyl Beta-D-Glucuronide, no gene assigned.
- Probenecid [cytosol] -> Probenecid [extracellular space]. beta-glucuronidase reaction product export Probenecid, no gene assigned.
- proton [extracellular space] + Prontosil Glucuronide [extracellular space] -> proton [cytosol] + Prontosil Glucuronide [cytosol]. Glucuronate transport in via proton symport Prontosil Glucuronide, no gene assigned.
- Prontosil [cytosol] -> Prontosil [extracellular space]. beta-glucuronidase reaction product export Prontosil, no gene assigned.
- proton [extracellular space] + Propranolol Glucuronide [extracellular space] -> proton [cytosol] + Propranolol Glucuronide [cytosol]. Glucuronate transport in via proton symport Propranolol Glucuronide, no gene assigned.
- Propranolol [cytosol] -> Propranolol [extracellular space]. beta-glucuronidase reaction product export Propranolol, no gene assigned.
- ATP [cytosol] + Water [cytosol] + L-proline [extracellular space] -> ADP [cytosol] + proton [cytosol] + hydrogenphosphate [cytosol] + L-proline [cytosol]. L-proline transport via ABC system, encoded by SAG0161_RS120680 or SAG0161_RS0112445.
- proton [extracellular space] + Paroxetine Mii Glucuronide [extracellular space] -> proton [cytosol] + Paroxetine Mii Glucuronide [cytosol]. Glucuronate transport in via proton symport Paroxetine Mii Glucuronide, no gene assigned.
- Paroxetine Mii [cytosol] -> Paroxetine Mii [extracellular space]. beta-glucuronidase reaction product export Paroxetine Mii, no gene assigned.
- proton [extracellular space] + Paroxetine Mi Glucuronide [extracellular space] -> proton [cytosol] + Paroxetine Mi Glucuronide [cytosol]. Glucuronate transport in via proton symport Paroxetine Mi Glucuronide, no gene assigned.
- Paroxetine Mi [cytosol] -> Paroxetine Mi [extracellular space]. beta-glucuronidase reaction product export Paroxetine Mi, no gene assigned.
- ATP [cytosol] + Water [cytosol] + Putrescine [extracellular space] -> ADP [cytosol] + proton [cytosol] + hydrogenphosphate [cytosol] + Putrescine [cytosol]. Putrescine-ABC transport (EC 3.6.3.31), encoded by unknown gene and SAG0161_RS115995 and SAG0161_RS115985 and unknown genes and SAG0161_RS115990 and SAG0161_RS116000.
- proton [extracellular space] + pitavastatin-glucuronide [extracellular space] -> proton [cytosol] + pitavastatin-glucuronide [cytosol]. Glucuronate transport in via proton symport pitavastatin-glucuronide, no gene assigned.
- pitavastatin [cytosol] -> pitavastatin [extracellular space]. beta-glucuronidase reaction product export pitavastatin, no gene assigned.
- proton [extracellular space] + pravastatin glucuronide [extracellular space] -> proton [cytosol] + pravastatin glucuronide [cytosol]. Glucuronate transport in via proton symport pravastatin glucuronide, no gene assigned.
- pravastatin [cytosol] -> pravastatin [extracellular space]. beta-glucuronidase reaction product export pravastatin, no gene assigned.
- ATP [cytosol] + Water [cytosol] + Ubiquinone-8 [extracellular space] -> ADP [cytosol] + proton [cytosol] + hydrogenphosphate [cytosol] + Ubiquinone-8 [cytosol]. Ubiquinone-8 uptake via ABC transporter, no gene assigned.
- proton [extracellular space] + Lactam N-Glucuronide Of R406 [extracellular space] -> proton [cytosol] + Lactam N-Glucuronide Of R406 [cytosol]. Glucuronate transport in via proton symport Lactam N-Glucuronide Of R406, no gene assigned.
- R406 [cytosol] -> R406 [extracellular space]. beta-glucuronidase reaction product export R406, no gene assigned.
- proton [extracellular space] + Glucuronide R529 [extracellular space] -> proton [cytosol] + Glucuronide R529 [cytosol]. Glucuronate transport in via proton symport Glucuronide R529, no gene assigned.
- R529 [cytosol] -> R529 [extracellular space]. beta-glucuronidase reaction product export R529, no gene assigned.
- Regorafenib [cytosol] -> Regorafenib [extracellular space]. beta-glucuronidase reaction product export regorafenib, no gene assigned.
- proton [extracellular space] + Repaglinide Acyl-Beta-D-Glucuronide [extracellular space] -> proton [cytosol] + Repaglinide Acyl-Beta-D-Glucuronide [cytosol]. Glucuronate transport in via proton symport Repaglinide Acyl-Beta-D-Glucuronide, no gene assigned.
- Repaglinide [cytosol] -> Repaglinide [extracellular space]. beta-glucuronidase reaction product export Repaglinide, no gene assigned.
- proton [extracellular space] + Riboflavin [extracellular space] <-> proton [cytosol] + Riboflavin [cytosol]. riboflavin transport in via proton symport reversible, encoded by SAG0161_RS123625.
- proton [extracellular space] + SKF 104557 Carbamyl Glucuronide [extracellular space] -> proton [cytosol] + SKF 104557 Carbamyl Glucuronide [cytosol]. Glucuronate transport in via proton symport SKF 104557 Carbamyl Glucuronide, no gene assigned.
- SKF 104557 (N-Despropyl Ropinirole) [cytosol] -> SKF 104557 (N-Despropyl Ropinirole) [extracellular space]. beta-glucuronidase reaction product export SKF 104557  (N-Despropyl Ropinirole), no gene assigned.
- proton [extracellular space] + SKF 96990 Glucuronide [extracellular space] -> proton [cytosol] + SKF 96990 Glucuronide [cytosol]. Glucuronate transport in via proton symport SKF 96990 Glucuronide, no gene assigned.
- SKF 96990 [cytosol] -> SKF 96990 [extracellular space]. beta-glucuronidase reaction product export SKF 96990, no gene assigned.
- proton [extracellular space] + SKF 89124 Glucuronide [extracellular space] -> proton [cytosol] + SKF 89124 Glucuronide [cytosol]. Glucuronate transport in via proton symport SKF 89124 Glucuronide, no gene assigned.
- Hydroxy Ropinirole [cytosol] -> Hydroxy Ropinirole [extracellular space]. beta-glucuronidase reaction product export Hydroxy Ropinirole, no gene assigned.
- proton [extracellular space] + rosuvastatin-glucuronide [extracellular space] -> proton [cytosol] + rosuvastatin-glucuronide [cytosol]. Glucuronate transport in via proton symport rosuvastatin-glucuronide, no gene assigned.
- rosuvastatin [cytosol] -> rosuvastatin [extracellular space]. beta-glucuronidase reaction product export rosuvastatin, no gene assigned.
- R-6-Hydroxywarfarin Glucuronate [extracellular space] + proton [extracellular space] -> R-6-Hydroxywarfarin Glucuronate [cytosol] + proton [cytosol]. Glucuronate transport in via proton symport R-6-Hydroxywarfarin Glucuronate, no gene assigned.
- R-6-Hydroxywarfarin [cytosol] -> R-6-Hydroxywarfarin [extracellular space]. beta-glucuronidase reaction product export R-6-Hydroxywarfarin, no gene assigned.
- R-7-Hydroxy Warfarin Glucuronate [extracellular space] + proton [extracellular space] -> R-7-Hydroxy Warfarin Glucuronate [cytosol] + proton [cytosol]. Glucuronate transport in via proton symport R-7-Hydroxy Warfarin Glucuronate, no gene assigned.
- R-7-Hydroxywarfarin [cytosol] -> R-7-Hydroxywarfarin [extracellular space]. beta-glucuronidase reaction product export R-7-Hydroxywarfarin, no gene assigned.
- R-8-Hydroxywarfarin Glucuronate [extracellular space] + proton [extracellular space] -> R-8-Hydroxywarfarin Glucuronate [cytosol] + proton [cytosol]. Glucuronate transport in via proton symport R-8-Hydroxywarfarin Glucuronate, no gene assigned.
- R-8-Hydroxywarfarin [cytosol] -> R-8-Hydroxywarfarin [extracellular space]. beta-glucuronidase reaction product export R-8-Hydroxywarfarin, no gene assigned.
- Phosphoenolpyruvate [cytosol] + Salicin [extracellular space] -> Pyruvate [cytosol] + Salicin 6-phosphate [cytosol]. salicin transport via PEP:Pyr PTS, encoded by unknown gene and (SAG0161_RS0112780 or SAG0161_RS115135) and SAG0161_RS113770 and (SAG0161_RS0112780 or SAG0161_RS115135) and (SAG0161_RS0112780 or SAG0161_RS115135).
- Phosphoenolpyruvate [cytosol] + D-glucitol [extracellular space] -> Pyruvate [cytosol] + D-Sorbitol 6-phosphate [cytosol]. D sorbitol transport via PEPPyr PTS, encoded by unknown genes and SAG0161_RS113770.
- Sb-611855 (Intermediate Of M3) [cytosol] -> Sb-611855 (Intermediate Of M3) [extracellular space]. beta-glucuronidase reaction product export Sb-611855 (Intermediate Of M3), no gene assigned.
- Sb_Y (Intermediate Of M4) [cytosol] -> Sb_Y (Intermediate Of M4) [extracellular space]. beta-glucuronidase reaction product export Sb_Y (Intermediate Of M4), no gene assigned.
- proton [extracellular space] + SCH 488128 [extracellular space] -> proton [cytosol] + SCH 488128 [cytosol]. Glucuronate transport in via proton symport SCH 488128, no gene assigned.
- proton [extracellular space] + SCH 57871 Glucuronide [extracellular space] -> proton [cytosol] + SCH 57871 Glucuronide [cytosol]. Glucuronate transport in via proton symport SCH 57871 Glucuronide, no gene assigned.
- SCH 57871 [cytosol] -> SCH 57871 [extracellular space]. beta-glucuronidase reaction product export SCH 57871, no gene assigned.
- proton [extracellular space] + L-serine [extracellular space] <-> proton [cytosol] + L-serine [cytosol]. L-serine reversible transport via proton symport, no gene assigned.
- proton [extracellular space] + Nw 1689 Acyl Glucuronide [extracellular space] -> proton [cytosol] + Nw 1689 Acyl Glucuronide [cytosol]. Glucuronate transport in via proton symport Nw 1689 Acyl Glucuronide, no gene assigned.
- Nw 1689 (N-Dealkylated Safinamide) [cytosol] -> Nw 1689 (N-Dealkylated Safinamide) [extracellular space]. beta-glucuronidase reaction product export Nw 1689 (N-Dealkylated Safinamide), no gene assigned.
- proton [extracellular space] + Sulfathiazole Glucuronide [extracellular space] -> proton [cytosol] + Sulfathiazole Glucuronide [cytosol]. Glucuronate transport in via proton symport Sulfathiazole Glucuronide, no gene assigned.
- Sulfathiazole [cytosol] -> Sulfathiazole [extracellular space]. beta-glucuronidase reaction product export Sulfathiazole, no gene assigned.
- proton [extracellular space] + simvastatin-acyl-glucuronide [extracellular space] -> proton [cytosol] + simvastatin-acyl-glucuronide [cytosol]. Glucuronate transport in via proton symport simvastatin-acyl-glucuronide, no gene assigned.
- proton [extracellular space] + 2-Sulfamoylacetylphenol Glucuronide [extracellular space] -> proton [cytosol] + 2-Sulfamoylacetylphenol Glucuronide [cytosol]. Glucuronate transport in via proton symport 2-Sulfamoylacetylphenol Glucuronide, no gene assigned.
- 2-Sulfamoylacetylphenol [cytosol] -> 2-Sulfamoylacetylphenol [extracellular space]. beta-glucuronidase reaction product export 2-Sulfamoylacetylphenol, no gene assigned.
- simvastatin dihydroxy acid form [cytosol] -> simvastatin dihydroxy acid form [extracellular space]. beta-glucuronidase reaction product export simvastatin dihydroxy acid form, no gene assigned.
- proton [extracellular space] + SN38 glucuronide [extracellular space] -> proton [cytosol] + SN38 glucuronide [cytosol]. Glucuronate transport in via proton symport SN38 glucuronide, no gene assigned.
- SN-38 [cytosol] -> SN-38 [extracellular space]. beta-glucuronidase reaction product export SN-38 (active metabolite of irinotecan), no gene assigned.
- proton [extracellular space] + sulfate [extracellular space] <-> proton [cytosol] + sulfate [cytosol]. sulfate transport in via proton symport, no gene assigned.
- ATP [cytosol] + Water [cytosol] + Spermidine [extracellular space] -> ADP [cytosol] + proton [cytosol] + hydrogenphosphate [cytosol] + Spermidine [cytosol]. spermidine transport via ABC system (EC 3.6.3.31), encoded by SAG0161_RS115985 and unknown genes and SAG0161_RS115995 and SAG0161_RS116000 and SAG0161_RS115990 and unknown gene.
- proton [extracellular space] + Sulfinpyrazone Glucuronide [extracellular space] -> proton [cytosol] + Sulfinpyrazone Glucuronide [cytosol]. Glucuronate transport in via proton symport Sulfinpyrazone Glucuronide, no gene assigned.
- proton [extracellular space] + Sulfinpyrazone Sulfone Glucuronide [extracellular space] -> proton [cytosol] + Sulfinpyrazone Sulfone Glucuronide [cytosol]. Glucuronate transport in via proton symport Sulfinpyrazone Sulfone Glucuronide, no gene assigned.
- Sulfinpyrazone Sulfone [cytosol] -> Sulfinpyrazone Sulfone [extracellular space]. beta-glucuronidase reaction product export Sulfinpyrazone Sulfone, no gene assigned.
- Sulfinpyrazone [cytosol] -> Sulfinpyrazone [extracellular space]. beta-glucuronidase reaction product export Sulfinpyrazone, no gene assigned.
- proton [extracellular space] + Sitagliptin M3 (Ether Glucuronide Conjugate Of A Hydroxylated Derivative) [extracellular space] -> proton [cytosol] + Sitagliptin M3 (Ether Glucuronide Conjugate Of A Hydroxylated Derivative) [cytosol]. Glucuronate transport in via proton symport Sitagliptin M3 (Ether Glucuronide Conjugate Of A Hydroxylated Derivative), no gene assigned.
- proton [extracellular space] + Sitagliptin M4 (N-Carbomyl Glucuronide Conjugate) [extracellular space] -> proton [cytosol] + Sitagliptin M4 (N-Carbomyl Glucuronide Conjugate) [cytosol]. Glucuronate transport in via proton symport Sitagliptin M4 (N-Carbomyl Glucuronide Conjugate), no gene assigned.
- Sitagliptin [cytosol] -> Sitagliptin [extracellular space]. beta-glucuronidase reaction product export Sitagliptin, no gene assigned.
- Succinate [cytosol] <-> Succinate [extracellular space]. Succinate transport via diffusion, no gene assigned.
- Phosphoenolpyruvate [cytosol] + Sucrose [extracellular space] -> Pyruvate [cytosol] + Sucrose 6-phosphate [cytosol]. sucrose transport via PEP:Pyr PTS (EC 2.7.1.69), encoded by unknown gene and SAG0161_RS115275 and SAG0161_RS113770 and SAG0161_RS115275.
- S-4-Hydroxywarfarin Glucuronate [extracellular space] + proton [extracellular space] -> S-4-Hydroxywarfarin Glucuronate [cytosol] + proton [cytosol]. Glucuronate transport in via proton symport S-4-Hydroxywarfarin Glucuronate, no gene assigned.
- S-4-Hydroxywarfarin [cytosol] -> S-4-Hydroxywarfarin [extracellular space]. beta-glucuronidase reaction product export S-4-Hydroxywarfarin, no gene assigned.
- S-6-Hydroxywarfarin Glucuronate [extracellular space] + proton [extracellular space] -> S-6-Hydroxywarfarin Glucuronate [cytosol] + proton [cytosol]. Glucuronate transport in via proton symport S-6-Hydroxywarfarin Glucuronate, no gene assigned.
- S-6-Hydroxywarfarin [cytosol] -> S-6-Hydroxywarfarin [extracellular space]. beta-glucuronidase reaction product export S-6-Hydroxywarfarin, no gene assigned.
- proton [extracellular space] + N-(2-Methyl-3-Chlorophenyl)-Anthranilic Acid [extracellular space] -> proton [cytosol] + N-(2-Methyl-3-Chlorophenyl)-Anthranilic Acid [cytosol]. Glucuronate transport in via proton symport N-(2-Methyl-3-Chlorophenyl)-Anthranilic Acid, no gene assigned.
- proton [extracellular space] + Troglitazone Glucuronide [extracellular space] -> proton [cytosol] + Troglitazone Glucuronide [cytosol]. Glucuronate transport in via proton symport Troglitazone Glucuronide, no gene assigned.
- Troglitazone [cytosol] -> Troglitazone [extracellular space]. beta-glucuronidase reaction product export Troglitazone, no gene assigned.
- ATP [cytosol] + Water [cytosol] + Thiamin [extracellular space] -> ADP [cytosol] + proton [cytosol] + hydrogenphosphate [cytosol] + Thiamin [cytosol]. thiamine transport via ABC system, encoded by 1154876.3.2153.peg.
- proton [extracellular space] + L-threonine [extracellular space] <-> proton [cytosol] + L-threonine [cytosol]. L-threonine reversible transport via proton symport, no gene assigned.
- thiomethyl-sulphoxide-conjugate-acetaminophen [cytosol] -> thiomethyl-sulphoxide-conjugate-acetaminophen [extracellular space]. beta-glucuronidase reaction product export thiomethyl-sulphoxide-conjugate-acetaminophen, no gene assigned.
- Tolfenamic Acid 1A [cytosol] -> Tolfenamic Acid 1A [extracellular space]. beta-glucuronidase reaction product export Tolfenamic Acid 1A, no gene assigned.
- Tolfenamic Acid 1B [cytosol] -> Tolfenamic Acid 1B [extracellular space]. beta-glucuronidase reaction product export Tolfenamic Acid 1B, no gene assigned.
- Tolfenamic Acid 1X [cytosol] -> Tolfenamic Acid 1X [extracellular space]. beta-glucuronidase reaction product export Tolfenamic Acid 1X, no gene assigned.
- Tolfenamic Acid 2A [cytosol] -> Tolfenamic Acid 2A [extracellular space]. beta-glucuronidase reaction product export Tolfenamic Acid 2A, no gene assigned.
- Tolfenamic Acid 2 [cytosol] -> Tolfenamic Acid 2 [extracellular space]. beta-glucuronidase reaction product export Tolfenamic Acid 2, no gene assigned.
- Tolfenamic Acid 3 [cytosol] -> Tolfenamic Acid 3 [extracellular space]. beta-glucuronidase reaction product export Tolfenamic Acid 3, no gene assigned.
- Tolfenamic Acid 4 [cytosol] -> Tolfenamic Acid 4 [extracellular space]. beta-glucuronidase reaction product export Tolfenamic Acid 4, no gene assigned.
- proton [extracellular space] + N-(2-Hydroxymethyl-3-Chlorophenyl)-Anthranilic Acid [extracellular space] -> proton [cytosol] + N-(2-Hydroxymethyl-3-Chlorophenyl)-Anthranilic Acid [cytosol]. Glucuronate transport in via proton symport N-(2-Hydroxymethyl-3-Chlorophenyl)-Anthranilic Acid, no gene assigned.
- proton [extracellular space] + N-(2-Hydroxymethyl-3-Chloro-4-Hydroxyphenyl)-Anthranilic Acid [extracellular space] -> proton [cytosol] + N-(2-Hydroxymethyl-3-Chloro-4-Hydroxyphenyl)-Anthranilic Acid [cytosol]. Glucuronate transport in via proton symport N-(2-Hydroxymethyl-3-Chloro-4-Hydroxyphenyl)-Anthranilic Acid, no gene assigned.
- proton [extracellular space] + N-(2-Formyl-3-Chlorophenyl) Anthranilic Acid [extracellular space] -> proton [cytosol] + N-(2-Formyl-3-Chlorophenyl) Anthranilic Acid [cytosol]. Glucuronate transport in via proton symport N-(2-Formyl-3-Chlorophenyl) Anthranilic Acid, no gene assigned.
- proton [extracellular space] + Tolfenamic Acid M4A [extracellular space] -> proton [cytosol] + Tolfenamic Acid M4A [cytosol]. Glucuronate transport in via proton symport Tolfenamic Acid M4A, no gene assigned.
- proton [extracellular space] + N-(2-Methyl-3- Chloro-4-Hydroxyphenyl)-Anthranilic Acid [extracellular space] -> proton [cytosol] + N-(2-Methyl-3- Chloro-4-Hydroxyphenyl)-Anthranilic Acid [cytosol]. Glucuronate transport in via proton symport N-(2-Methyl-3- Chloro-4-Hydroxyphenyl)-Anthranilic Acid, no gene assigned.
- proton [extracellular space] + Tolfenamic Acid M5A [extracellular space] -> proton [cytosol] + Tolfenamic Acid M5A [cytosol]. Glucuronate transport in via proton symport Tolfenamic Acid M5A, no gene assigned.
- proton [extracellular space] + Tolfenamic Acid M5B [extracellular space] -> proton [cytosol] + Tolfenamic Acid M5B [cytosol]. Glucuronate transport in via proton symport Tolfenamic Acid M5B, no gene assigned.
- proton [extracellular space] + N-(2-Carboxy-3-Chlorophenyl)-Anthranilic Acid [extracellular space] -> proton [cytosol] + N-(2-Carboxy-3-Chlorophenyl)-Anthranilic Acid [cytosol]. Glucuronate transport in via proton symport N-(2-Carboxy-3-Chlorophenyl)-Anthranilic Acid, no gene assigned.
- proton [extracellular space] + N-(2-Methyl-3-Chloro-4-Metoxyphenyl)-Anthranilic Acid [extracellular space] -> proton [cytosol] + N-(2-Methyl-3-Chloro-4-Metoxyphenyl)-Anthranilic Acid [cytosol]. Glucuronate transport in via proton symport N-(2-Methyl-3-Chloro-4-Metoxyphenyl)-Anthranilic Acid, no gene assigned.
- Tolfenamic Acid [cytosol] -> Tolfenamic Acid [extracellular space]. beta-glucuronidase reaction product export Tolfenamic Acid, no gene assigned.
- proton [extracellular space] + Telmisartan Glucuronide [extracellular space] -> proton [cytosol] + Telmisartan Glucuronide [cytosol]. Glucuronate transport in via proton symport Telmisartan Glucuronide, no gene assigned.
- Telmisartan [cytosol] -> Telmisartan [extracellular space]. beta-glucuronidase reaction product export Telmisartan, no gene assigned.
- thiomethyl-conjugate-acetaminophen [cytosol] -> thiomethyl-conjugate-acetaminophen [extracellular space]. beta-glucuronidase reaction product export thiomethyl-conjugate-acetaminophen, no gene assigned.
- proton [extracellular space] + Tolcapone N-Acetyl Amino Glucuronide [extracellular space] -> proton [cytosol] + Tolcapone N-Acetyl Amino Glucuronide [cytosol]. Glucuronate transport in via proton symport Tolcapone N-Acetyl Amino Glucuronide, no gene assigned.
- Tolcapone N-Acetyl Amino Metabolite [cytosol] -> Tolcapone N-Acetyl Amino Metabolite [extracellular space]. beta-glucuronidase reaction product export Tolcapone N-Acetyl Amino Metabolite, no gene assigned.
- proton [extracellular space] + Tolcapone Amine Glucuronide [extracellular space] -> proton [cytosol] + Tolcapone Amine Glucuronide [cytosol]. Glucuronate transport in via proton symport Tolcapone Amine Glucuronide, no gene assigned.
- Tolcapone Amine Derivative [cytosol] -> Tolcapone Amine Derivative [extracellular space]. beta-glucuronidase reaction product export Tolcapone Amine Derivative, no gene assigned.
- proton [extracellular space] + Tolcapone 3-Beta-D-Glucuronide [extracellular space] -> proton [cytosol] + Tolcapone 3-Beta-D-Glucuronide [cytosol]. Glucuronate transport in via proton symport Tolcapone 3-Beta-D-Glucuronide, no gene assigned.
- Tolcapone [cytosol] -> Tolcapone [extracellular space]. beta-glucuronidase reaction product export Tolcapone?è, no gene assigned.
- Tempol Hydroxylamine [cytosol] -> Tempol Hydroxylamine [extracellular space]. beta-glucuronidase reaction product export Tempol Hydroxylamine, no gene assigned.
- proton [extracellular space] + Tempol 1-O-Glucuronide And 4-O-Glucoside [extracellular space] -> proton [cytosol] + Tempol 1-O-Glucuronide And 4-O-Glucoside [cytosol]. Glucuronate transport in via proton symport Tempol 1-O-Glucuronide And 4-O-Glucoside, no gene assigned.
- proton [extracellular space] + Tempol 4-O-Glucuronide [extracellular space] -> proton [cytosol] + Tempol 4-O-Glucuronide [cytosol]. Glucuronate transport in via proton symport Tempol 4-O-Glucuronide, no gene assigned.
- Tempol 4-O-Glucoside [cytosol] -> Tempol 4-O-Glucoside [extracellular space]. beta-glucuronidase reaction product export Tempol 4-O-Glucoside, no gene assigned.
- Phosphoenolpyruvate [cytosol] + Trehalose [extracellular space] -> Pyruvate [cytosol] + alpha,alpha-Trehalose 6-phosphate [cytosol]. trehalose transport via PEP:Pyr PTS (EC 2.7.1.69), encoded by SAG0161_RS121170 and SAG0161_RS113770 and SAG0161_RS121170 and unknown gene.
- proton [extracellular space] + L-tryptophan [extracellular space] <-> proton [cytosol] + L-tryptophan [cytosol]. L-tryptophan reversible transport via proton symport, no gene assigned.
- proton [extracellular space] + thiomethyl-sulphoxide-acetaminophen-glucuronide [extracellular space] -> proton [cytosol] + thiomethyl-sulphoxide-acetaminophen-glucuronide [cytosol]. Glucuronate transport in via proton symport thiomethyl-sulphoxide-acetaminophen-glucuronide, no gene assigned.
- proton [extracellular space] + L-tyrosine [extracellular space] <-> proton [cytosol] + L-tyrosine [cytosol]. L-tyrosine reversible transport via proton symport, no gene assigned.
- proton [extracellular space] + uracil [extracellular space] -> proton [cytosol] + uracil [cytosol]. uracil transport in via proton symport, encoded by SAG0161_RS116140.
- ATP [cytosol] + Water [cytosol] + L-valine [extracellular space] -> ADP [cytosol] + proton [cytosol] + hydrogenphosphate [cytosol] + L-valine [cytosol]. L-valine transport via ABC system, encoded by 1154876.3.1406_24.peg or 1154876.3.1407_25.peg or 1154876.3.1408_26.peg or 1154876.3.1409_23.peg or 1154876.3.1410_22.peg.
- proton [extracellular space] + L-valine [extracellular space] <-> proton [cytosol] + L-valine [cytosol]. L-valine reversible transport via proton symport, encoded by SAG0161_RS117510 or SAG0161_RS117140.
- Sodium [extracellular space] + L-valine [extracellular space] -> Sodium [cytosol] + L-valine [cytosol]. L-Valine Transport in via Sodium Symport, encoded by 1154876.3.1461_27.peg.
- proton [extracellular space] + Xanthine [extracellular space] -> proton [cytosol] + Xanthine [cytosol]. xanthine transport in via proton symport, encoded by 1154876.3.176.peg.
- Chloride [extracellular space] <-> Chloride [cytosol]. Major Facilitator(MFS) TCDB:2.A.1.14.6, encoded by SAG0161_RS119610 or SAG0161_RS122730.
- 7-Aminoclonazepam [extracellular space] <-> 7-Aminoclonazepam [cytosol]. 7-Aminoclonazepam transport, reversible, hypothetical reaction, no gene assigned.
- 7-Amino Nitrozepam [extracellular space] <-> 7-Amino Nitrozepam [cytosol]. 7-Amino Nitrozepam transport, reversible, hypothetical reaction, no gene assigned.
- Clonazepam [extracellular space] <-> Clonazepam [cytosol]. Clonazepam transport, reversible, hypothetical reaction, no gene assigned.
- 1,4-Dihydroxy-2-naphthoate [extracellular space] <-> 1,4-Dihydroxy-2-naphthoate [cytosol]. Transport of 1,4-Dihydroxy-2-naphthoate, hypothetical reaction, no gene assigned.
- Nitrosochloramphenicol [extracellular space] <-> Nitrosochloramphenicol [cytosol]. Nitrosochloramphenicol transport, reversible, hypothetical reaction, no gene assigned.
- Nitrazepam, Benzalin, Neozepam [extracellular space] <-> Nitrazepam, Benzalin, Neozepam [cytosol]. Nitrazepam transport, reversible, hypothetical reaction, no gene assigned.
- Cadmium [cytosol] + proton [extracellular space] + potassium [extracellular space] <-> Cadmium [extracellular space] + proton [cytosol] + potassium [cytosol]. cadmium transport out via antiport, reversible, encoded by SAG0161_RS118830.
- potassium [extracellular space] <-> potassium [cytosol]. potassium transport via uniport reversible (facilitated diffusion), no gene assigned.
- proton [extracellular space] + potassium [cytosol] -> proton [cytosol] + potassium [extracellular space]. potassium proton antiporter irreversible, encoded by (SAG0161_RS117355 or SAG0161_RS117170) or (SAG0161_RS117165 or SAG0161_RS117360).
- proton [extracellular space] + potassium [extracellular space] + Zinc [cytosol] <-> proton [cytosol] + potassium [cytosol] + Zinc [extracellular space]. Zinc transport out via antiport, encoded by SAG0161_RS118830.
- ATP [cytosol] + Water [cytosol] + Zinc [extracellular space] -> ADP [cytosol] + proton [cytosol] + hydrogenphosphate [cytosol] + Zinc [cytosol]. zinc transport via ABC system (EC 3.6.3.5), encoded by unknown gene and SAG0161_RS121000 and SAG0161_RS120995.
- Chloramphenicol [cytosol] -> Chloramphenicol [extracellular space]. beta-glucuronidase reaction product export Chloramphenicol, no gene assigned.
- Chloramphenicol [extracellular space] <-> Chloramphenicol [cytosol]. Chloramphenicol transport, reversible, hypothetical reaction, no gene assigned.
- ATP [cytosol] + Cu2+ [extracellular space] + Water [cytosol] -> ADP [cytosol] + Cu2+ [cytosol] + proton [cytosol] + hydrogenphosphate [cytosol]. Copper transport via ABC system (EC 3.6.3.4), encoded by SAG0161_RS118070.
- ATP [cytosol] + Cu2+ [cytosol] + Water [cytosol] -> ADP [cytosol] + Cu2+ [extracellular space] + proton [cytosol] + hydrogenphosphate [cytosol]. Copper export via ATPase (EC 3.6.3, 3.6.3.4), encoded by SAG0161_RS118070.
- proton [extracellular space] + Hesperetin 3-O-Glucuronide (Aglycone Of Hesperidin) [extracellular space] -> proton [cytosol] + Hesperetin 3-O-Glucuronide (Aglycone Of Hesperidin) [cytosol]. Glucuronate transport in via proton symport Hesperetin 3-O-Glucuronide (Aglycone Of Hesperidin), no gene assigned.
- Hesperetin 3-O-Glucuronide (Aglycone Of Hesperidin) [cytosol] -> Hesperetin 3-O-Glucuronide (Aglycone Of Hesperidin) [extracellular space]. beta-glucuronidase reaction product export Hesperetin 3-O-Glucuronide (Aglycone Of Hesperidin), no gene assigned.
- proton [extracellular space] + Hesperetin 7-O-Glucuronide (Aglycone Of Hesperidin) [extracellular space] -> proton [cytosol] + Hesperetin 7-O-Glucuronide (Aglycone Of Hesperidin) [cytosol]. Glucuronate transport in via proton symport Hesperetin 7-O-Glucuronide (Aglycone Of Hesperidin), no gene assigned.
- Hesperetin 7-O-Glucuronide (Aglycone Of Hesperidin) [cytosol] -> Hesperetin 7-O-Glucuronide (Aglycone Of Hesperidin) [extracellular space]. beta-glucuronidase reaction product export Hesperetin 7-O-Glucuronide (Aglycone Of Hesperidin), no gene assigned.
- ATP [cytosol] + Water [cytosol] + magnesium [extracellular space] -> ADP [cytosol] + proton [cytosol] + magnesium [cytosol] + hydrogenphosphate [cytosol]. magnesium transport via ABC system (EC 3.6.3.2), no gene assigned.
- magnesium [cytosol] <-> magnesium [extracellular space]. magnesium transport in/out via permease (no H+), encoded by (WP_000812121.1 or WP_000634642.1) or (SAG0161_RS121460 or SAG0161_RS118655 or SAG0161_RS115345).
- ATP [cytosol] + Water [cytosol] + D-ribose [cytosol] -> ADP [cytosol] + proton [cytosol] + hydrogenphosphate [cytosol] + D-ribose [extracellular space]. D-ribose transport out via ABC system, encoded by SAG0161_RS114585 and SAG0161_RS114595 and SAG0161_RS114590 and SAG0161_RS114580.
- ATP [cytosol] + Water [cytosol] + D-ribose [extracellular space] -> ADP [cytosol] + proton [cytosol] + hydrogenphosphate [cytosol] + D-ribose [cytosol]. D-ribose transport via ABC system (EC 3.6.3.17), encoded by SAG0161_RS114585 and SAG0161_RS114595 and SAG0161_RS114590 and SAG0161_RS114580.
- proton [extracellular space] + N-(2-Methyl-3-Chloro-5-Hydroxyphenyl)-Anthranilic Acid [extracellular space] -> proton [cytosol] + N-(2-Methyl-3-Chloro-5-Hydroxyphenyl)-Anthranilic Acid [cytosol]. Glucuronate transport in via proton symport N-(2-Methyl-3-Chloro-5-Hydroxyphenyl)-Anthranilic Acid, no gene assigned.
- N-(2-Methyl-3-Chloro-5-Hydroxyphenyl)-Anthranilic Acid [cytosol] -> N-(2-Methyl-3-Chloro-5-Hydroxyphenyl)-Anthranilic Acid [extracellular space]. beta-glucuronidase reaction product export N-(2-Methyl-3-Chloro-5-Hydroxyphenyl)-Anthranilic Acid, no gene assigned.

Subsystem: Transport, extracellular